One subsystem of Path2Models BMID000000141585, a genome-scale metabolic model of Corynebacterium pseudotuberculosis 316: 4 reactions and 2 genes.
The model assigns no subsystems; reactions are grouped by the KEGG pathway of their KEGG reaction, so a group may be only a fragment of its pathway. Arrows are two-way because the pipeline did not curate directions.

1. protein N6-(octanoyl)lysine:sulfur sulfurtransferase, EC 2.8.1.8
   2 5'-deoxyadenosine + 2 L-methionine zwitterion + a [lipoyl-carrier protein] N6-lipoyl-L-lysine ⇌ 2 S-adenosyl-L-methionine + Protein N6-(octanoyl)lysine + 2 a sulfur acceptor  (intracellular)
   Genes: Cp316_1503

2. octanoyl-[acp]:protein N6-octanoyltransferase, EC 2.3.1.181
   apoprotein + octanoyl-[acyl-carrier protein] ⇌ Protein N6-(octanoyl)lysine + holo-[acyl-carrier protein]  (intracellular)
   Genes: Cp316_1502

3. lipoyl-[acp]:protein N6-lipoyltransferase, EC 2.3.1.181
   holo-[acyl-carrier protein] + a [lipoyl-carrier protein] N6-lipoyl-L-lysine ⇌ Lipoyl-[acp] + apoprotein  (intracellular)
   Genes: Cp316_1502

4. octanoyl-[acp]:sulfur sulfurtransferase, EC 2.8.1.8
   2 5'-deoxyadenosine + 2 L-methionine zwitterion + Lipoyl-[acp] ⇌ 2 S-adenosyl-L-methionine + 2 a sulfur acceptor + octanoyl-[acyl-carrier protein]  (intracellular)
   Genes: Cp316_1503

Genes: Cp316_1503, Cp316_1502

Subsystem: Lipoic acid metabolism